Pathway: Phosphotransferase system (PTS) - Streptomyces sp. HP-A2021
KEGG pathway sthp02060
Organism: Streptomyces sp. HP-A2021 (Prokaryotes > Bacteria > Actinomycetota > Streptomyces)
Derived from the reference map by orthology, which does not show that the pathway is active here.
Only part of this genome's gene assignments is listed here.
Class: Environmental Information Processing > Membrane transport

Interactions and regulation (reference wiring, genes placed by orthology):
Key: -> activation, -| inhibition, => induced expression, =| repressed expression, --- binding, -+- dissociation, ..> indirect effect, -/- lost interaction, ... state change.
pfkB is linked to beta-D-Fructose 1,6-bisphosphate (relation type not given)
N-Acetyl-D-glucosamine is linked to MQE23_27565 [nagE] (relation type not given)
MQE23_27565 [nagE] is linked to N-Acetyl-D-glucosamine 6-phosphate (relation type not given)

Genes:
pfkB (MQE23_25950): 1-phosphofructokinase [K00882; EC 2.7.1.56]
MQE23_27565: PTS transporter subunit EIIC [K02804; EC 2.7.1.193]
ptsP (MQE23_36705): phosphoenolpyruvate-protein phosphotransferase (PTS system enzyme I) [K08483; EC 2.7.3.9]
